74426.0 (lanl/friendlyNets): Reactions with no subsystem (part 2 of 2)
Organism: Collinsella aerofaciens
186 reactions and 155 genes.

84. aldehyde dehydrogenase (glyoxylate, NAD)
   Glyoxalate + H2O + NAD <-> Oxalate + NADH + 2 H+  (cytosol)
   Genes: WP_138111938.1 or WP_138111901.1

85. N-Acetyl-D-glucosamine(anhydrous)N-Acetylmuramyl-tripeptide amidase
   N-Acetyl-D-glucosamine(anhydrous)N-Acetylmuramyl-tripeptide + H2O <-> L-alanine-D-glutamate-meso-2,6-diaminoheptanedioate + N-Acetyl-D-glucosamine(anhydrous)N-Acetylmuramic acid  (cytosol)
   Genes: WP_022094145.1

86. anhydrous-N-Acetylmuramyl-tripeptide amidase
   1,6-anhydrous-N-Acetylmuramyl-tripeptide + H2O <-> 1,6-anhydrous-N-Acetylmuramate + L-alanine-D-glutamate-meso-2,6-diaminoheptanedioate  (cytosol)
   Genes: WP_022094145.1

87. anhydrous-N-Acetylmuramyl-tetrapeptide amidase
   1,6-anhydrous-N-Acetylmuramyl-tetrapeptide + H2O <-> L-alanine-D-glutamate-meso-2,6-diaminoheptanedioate-D-alanine + 1,6-anhydrous-N-Acetylmuramate  (cytosol)
   Genes: WP_022094145.1

88. N-Acetyl-D-glucosamine(anhydrous)N-Acetylmuramyl-tetrapeptide amidase
   N-Acetyl-D-glucosamine(anhydrous)N-Acetylmuramyl-tetrapeptide + H2O <-> L-alanine-D-glutamate-meso-2,6-diaminoheptanedioate-D-alanine + N-Acetyl-D-glucosamine(anhydrous)N-Acetylmuramic acid  (cytosol)
   Genes: WP_022094145.1

89. 12-methyl-3-oxo-tetra-decanoyl-ACP:NADP+ oxidoreductase, EC 1.1.1.0
   12-methyl-3-oxo-tetra-decanoyl-ACP + NADPH + H+ <-> NADP + 12-methyl-3-hydroxy-tetra-decanoyl-ACP  (cytosol)
   Genes: WP_138111790.1

90. 12-methyl-3-hydroxy-tetra-decanoyl-ACP hydro-lyase, EC 4.2.1.0
   12-methyl-3-hydroxy-tetra-decanoyl-ACP <-> 12-methyl-trans-tetra-dec-2-enoyl-ACP + H2O  (cytosol)
   Genes: WP_022094192.1

91. isohexadecanoyl-Diacylglycerol kinase, EC 2.7.1.107
   1,2-Diisohexadecanoyl-sn-glycerol + ATP -> ADP + 1,2-diisohexadecanoyl-sn-glycerol 3-phosphate  (cytosol)
   Genes: WP_099431794.1

92. isohexadecanoyl-phosphatidate cytidylyltransferase, EC 2.7.7.41
   1,2-diisohexadecanoyl-sn-glycerol 3-phosphate + CTP -> CDP-1,2-diisohexadecanoylglycerol + PPi + H+  (cytosol)
   Genes: WP_254668716.1

93. isohexadecanoyl-CDPdiacylglycerol:sn-glycerol-3-phosphate 3-phosphatidyltransferase, EC 2.7.8.5
   Glycerol-3-phosphate + CDP-1,2-diisohexadecanoylglycerol <-> Diisohexadecanoylphosphatidylglycerophosphate + CMP  (cytosol)
   Genes: WP_229028279.1

94. diacylglycerol kinase (n-C18:0), EC 2.7.1.107
   1,2-Diacyl-sn-glycerol dioctadecanoyl + ATP -> ADP + 1,2-dioctadecanoyl-sn-glycerol 3-phosphate  (cytosol)
   Genes: WP_099431794.1

95. CDP-diacylglycerol synthetase (n-C18:0), EC 2.7.7.41
   1,2-dioctadecanoyl-sn-glycerol 3-phosphate + CTP -> CDP-1,2-dioctadecanoylglycerol + PPi + H+  (cytosol)
   Genes: WP_254668716.1

96. Phosphatidylglycerol synthase (n-C18:0), EC 2.7.8.5
   Glycerol-3-phosphate + CDP-1,2-dioctadecanoylglycerol <-> Phosphatidylglycerophosphate dioctadecanoyl + CMP  (cytosol)
   Genes: WP_229028279.1

97. phosphatidylglycerol phosphate phosphatase (n-C18:0), EC 3.1.3.27
   H2O + Phosphatidylglycerophosphate dioctadecanoyl -> Phosphate + H+ + Phosphatidylglycerol dioctadecanoyl  (cytosol)

98. stearoyl-cardiolipin synthase
   2 Phosphatidylglycerol dioctadecanoyl -> Glycerol + Stearoylcardiolipin (B. subtilis)  (cytosol)

99. Phosphatidylserine syntase (n-C18:0), EC 2.7.8.8
   L-Serine + CDP-1,2-dioctadecanoylglycerol -> CMP + 2 H+ + phosphatidylserine dioctadecanoyl  (cytosol)

100. Phosphatidylserine decarboxylase (n-C18:0), EC 4.1.1.65
   phosphatidylserine dioctadecanoyl + 2 H+ -> CO2 + phosphatidylethanolamine dioctadecanoyl  (cytosol)

101. 14-methyl-3-oxo-hexa-decanoyl-ACP:NADP+ oxidoreductase, EC 1.1.1.0
   14-methyl-3-oxo-hexa-decanoyl-ACP + NADPH + H+ <-> 14-methyl-3-hydroxy-hexa-decanoyl-ACP + NADP  (cytosol)
   Genes: WP_138111790.1

102. 3-Phospho-D-glyceroyl phosphate phosphohydrolase, EC 3.6.1.7
   H2O + 1,3-Bisphospho-D-glycerate -> Phosphate + H+ + 3-Phosphoglycerate  (cytosol)
   Genes: WP_138112068.1 or WP_138113785.1

103. 11-methyl-3-oxo-dodecanoyl-ACP:NADP+ oxidoreductase, EC 1.1.1.0
   11-methyl-3-oxo-dodecanoyl-ACP + NADPH + H+ <-> 11-methyl-3-hydroxy-dodecanoyl-ACP + NADP  (cytosol)
   Genes: WP_138111790.1

104. 15-methyl-3-oxo-hexa-decanoyl-ACP:NADP+ oxidoreductase, EC 1.1.1.0
   15-methyl-3-oxo-hexa-decanoyl-ACP + NADPH + H+ <-> 15-methyl-3-hydroxy-hexa-decanoyl-ACP + NADP  (cytosol)
   Genes: WP_138111790.1

105. ATP:D-fructose 6-phosphotransferase, EC 2.7.1.1, 2.7.1.4
   D-Fructose + ATP -> ADP + H+ + D-fructose-6-phosphate  (cytosol)
   Genes: WP_138112797.1

106. D-mannose-6-phosphate aldose-ketose-isomerase, EC 5.3.1.8
   D-mannose-6-phosphate <-> D-fructose-6-phosphate  (cytosol)
   Genes: WP_138113367.1

107. D-glucose-6-phosphate aldose-ketose-isomerase, EC 5.3.1.9
   D-glucose-6-phosphate <-> D-fructose-6-phosphate  (cytosol)
   Genes: WP_138112106.1

108. Arbutin 6-phosphate glucohydrolase, EC 3.2.1.86
   H2O + Arbutin-6P <-> D-glucose-6-phosphate + Quinol  (cytosol)
   Genes: WP_035137362.1 or WP_040360109.1

109. 1-octadec-7-enoyl-sn-glycerol 3-phosphate O-acyltransferase (n-C18:1), EC 2.3.1.51
   Octadecenoyl-ACP + 1-octadec-11-enoyl-sn-glycerol 3-phosphate + H+ -> ACP + 1,2-dioctadec-11-enoyl-sn-glycerol 3-phosphate  (cytosol)
   Genes: WP_138112580.1

110. 6-phospho-beta-glucosidase
   H2O + Salicin-6P -> D-glucose-6-phosphate + Saligenin  (cytosol)
   Genes: WP_035137362.1 or WP_040360109.1

111. isoheptadecanoyl-Diacylglycerol kinase, EC 2.7.1.107
   1,2-Diisoheptadecanoyl-sn-glycerol + ATP <-> 1,2-diisoheptadecanoyl-sn-glycerol 3-phosphate + ADP  (cytosol)
   Genes: WP_099431794.1

112. isoheptadecanoyl-phosphatidate cytidylyltransferase, EC 2.7.7.41
   CTP + 1,2-diisoheptadecanoyl-sn-glycerol 3-phosphate -> PPi + H+ + CDP-1,2-diisoheptadecanoylglycerol  (cytosol)
   Genes: WP_254668716.1

113. isoheptadecanoyl-CDPdiacylglycerol:sn-glycerol-3-phosphate 3-phosphatidyltransferase, EC 2.7.8.5
   CDP-1,2-diisoheptadecanoylglycerol + Glycerol-3-phosphate <-> Diisoheptadecanoylphosphatidylglycerophosphate + CMP  (cytosol)
   Genes: WP_229028279.1

114. 3-hydroxyacyl-[acyl-carrier-protein] dehydratase (n-C18:0), EC 4.2.1.61
   R-3-Hydroxyoctadecanoyl-acyl-carrierprotein- <-> trans-octadec-2-enoyl-[acyl-carrier protein] + H2O  (cytosol)
   Genes: WP_022094192.1

115. 3-Oxooctodecanoyl-ACP:malonyl-[acyl-carrier-protein] C-acyltransferase (decarboxylating), EC 2.3.1.0
   hexadecanoyl-acp + Malonyl-acyl-carrierprotein- -> CO2 + ACP + 3-Oxooctodecanoyl-ACP  (cytosol)
   Genes: WP_254668649.1

116. 3-Hydroxyoctodecanoyl-ACP:NADP+ oxidoreductase, EC 1.1.1.0
   3-Oxooctodecanoyl-ACP + NADPH + H+ <-> 3-Hydroxyoctodecanoyl-ACP + NADP  (cytosol)
   Genes: WP_138111790.1 or WP_138113090.1

117. trans-Octodec-2-enoyl-ACP hydro-lyase, EC 4.2.1.0
   3-Hydroxyoctodecanoyl-ACP <-> trans-Octodec-2-enoyl-ACP + H2O  (cytosol)
   Genes: WP_022094192.1

118. anteisopentadecanoyl-Diacylglycerol kinase, EC 2.7.1.107
   1,2-Dianteisopentadecanoyl-sn-glycerol + ATP <-> ADP + 1,2-dianteisopentadecanoyl-sn-glycerol 3-phosphate  (cytosol)
   Genes: WP_099431794.1

119. anteisopentadecanoyl-phosphatidate cytidylyltransferase, EC 2.7.7.41
   1,2-dianteisopentadecanoyl-sn-glycerol 3-phosphate + CTP -> PPi + H+ + CDP-1,2-dianteisopentadecanoylglycerol  (cytosol)
   Genes: WP_254668716.1

120. anteisopentadecanoyl-CDPdiacylglycerol:sn-glycerol-3-phosphate 3-phosphatidyltransferase, EC 2.7.8.5
   CDP-1,2-dianteisopentadecanoylglycerol + Glycerol-3-phosphate <-> Dianteisopentadecanoylphosphatidylglycerophosphate + CMP  (cytosol)
   Genes: WP_229028279.1

121. anteisopentadecanoyl-lipoteichoic acid synthesis (n=24), linked, unsubstituted, EC 2.7.8.12
   Diglucosyl-1,2 dianteisopentadecanoylglycerol + 24 CDPglycerol <-> 24 CMP + 24 H+ + Anteisopentadecanoyllipoteichoic acid (n=24), linked, unsubstituted  (cytosol)
   Genes: WP_217495613.1

122. anteisopentadecanoyl-lipoteichoic acid synthesis (n=24), linked, N-acetylglucosamine substituted, EC 2.7.8.-
   Anteisopentadecanoyllipoteichoic acid (n=24), linked, unsubstituted + 24 UDP-N-acetylglucosamine <-> Anteisopentadecanoyllipoteichoic acid (n=24), linked, N-acetyl-D-glucosamine + 24 UDP  (cytosol)
   Genes: WP_138112821.1

123. 9-methyl-3-oxo-decanoyl-ACP:NADP+ oxidoreductase, EC 1.1.1.0
   9-methyl-3-oxo-decanoyl-ACP + NADPH + H+ <-> 9-methyl-3-hydroxy-decanoyl-ACP + NADP  (cytosol)
   Genes: WP_138111790.1

124. 9-methyl-3-hydroxy-decanoyl-ACP hydro-lyase, EC 4.2.1.0
   9-methyl-3-hydroxy-decanoyl-ACP <-> 9-methyl-trans-dec-2-enoyl-ACP + H2O  (cytosol)
   Genes: WP_022094192.1

125. anteisoheptadecanoyl-lipoteichoic acid synthesis (n=24), linked, unsubstituted, EC 2.7.8.12
   Diglucosyl-1,2 dianteisoheptadecanoylglycerol + 24 CDPglycerol <-> Anteisoheptadecanoyllipoteichoic acid (n=24), linked, unsubstituted + 24 CMP + 24 H+  (cytosol)
   Genes: WP_217495613.1

126. PPTT, EC 2.5.1.-, 2.5.1.33
   Isopentenyldiphosphate + pendp -> PPi + H+ + all-trans-Hexaprenyl diphosphate  (cytosol)
   Genes: WP_138113455.1

127. trans-hexaprenyltranstransferase, EC 2.5.1.-, 2.5.1.30
   Isopentenyldiphosphate + all-trans-Hexaprenyl diphosphate -> all-trans-Heptaprenyl diphosphate + PPi + H+  (cytosol)
   Genes: WP_138113455.1

128. isopentadecanoyl-lipoteichoic acid synthesis (n=24), linked, unsubstituted, EC 2.7.8.12
   Diglucosyl-1,2 diisopentadecanoylglycerol + 24 CDPglycerol <-> 24 CMP + 24 H+ + Isopentadecanoyllipoteichoic acid (n=24), linked, unsubstituted  (cytosol)
   Genes: WP_217495613.1

129. isopentadecanoyl-lipoteichoic acid synthesis (n=24), linked, N-acetylglucosamine substituted, EC 2.7.8.-
   Isopentadecanoyllipoteichoic acid (n=24), linked, unsubstituted + 24 UDP-N-acetylglucosamine <-> Isopentadecanoyllipoteichoic acid (n=24), linked, N-acetyl-D-glucosamine + 24 UDP  (cytosol)
   Genes: WP_138112821.1

130. 3-Hydroxy-2-methylpropanoate:NAD+ oxidoreductase, EC 1.1.1.31
   3-Hydroxyisobutyrate + NAD <-> 3-Oxo-2-methylpropanoate + NADH + H+  (cytosol)
   Genes: WP_138113203.1

131. murein D,D-endopeptidase (murein4px4px4p) (periplasm)
   three disacharide linked murein units (tetrapeptide crosslinked tetrapeptide (A2pm->D-ala) & tetrapeptide corsslinked tetrapeptide (A2pm->D-ala)) (middle of chain) + H2O <-> three disacharide linked murein units (tetrapeptide crosslinked tetrapeptide (A2pm->D-ala), one uncrosslinked tetrapaptide) (middle of chain)  (cytosol)
   Genes: WP_175406111.1 or WP_138111710.1

132. diacylglycerol kinase (n-C12:0), EC 2.7.1.107
   1,2-Diacyl-sn-glycerol didodecanoyl + ATP -> ADP + 1,2-didodecanoyl-sn-glycerol 3-phosphate  (cytosol)
   Genes: WP_099431794.1

133. CDP-diacylglycerol synthetase (n-C12:0), EC 2.7.7.41
   1,2-didodecanoyl-sn-glycerol 3-phosphate + CTP -> CDP-1,2-didodecanoylglycerol + PPi + H+  (cytosol)
   Genes: WP_254668716.1

134. Phosphatidylglycerol synthase (n-C12:0), EC 2.7.8.5
   Glycerol-3-phosphate + CDP-1,2-didodecanoylglycerol <-> Phosphatidylglycerophosphate didodecanoyl + CMP  (cytosol)
   Genes: WP_229028279.1

135. 6-methyl-3-oxo-heptanoyl-ACP:NADP+ oxidoreductase, EC 1.1.1.0
   6-methyl-3-oxo-heptanoyl-ACP + NADPH + H+ <-> 6-methyl-3-hydroxy-heptanoyl-ACP + NADP  (cytosol)
   Genes: WP_138111790.1

136. glycerol-3-phosphate acyltransferase (C16:0), EC 2.3.1.15
   Palmitoyl-ACP + 2 H+ + Glycerol-3-phosphate -> 1-hexadecanoyl-sn-glycerol 3-phosphate + ACP  (cytosol)
   Genes: WP_006235019.1 or WP_055286398.1

137. 6-phospho-beta-D-glucosyl-(1->4)-D-glucose 6-phosphoglucohydrolase, EC 3.2.1.86
   cellobiose 6-phoshate + H2O -> D-Glucose + D-glucose-6-phosphate  (cytosol)
   Genes: WP_035137362.1 or WP_040360109.1

138. Amylomaltase (maltohexaose), EC 2.4.1.25
   Maltose + Maltohexaose <-> Maltoheptaose + D-Glucose  (cytosol)
   Genes: WP_138112503.1 or WP_254668660.1

139. myristoyl-lipoteichoic acid synthesis (n=24), linked, unsubstituted, EC 2.7.8.12
   Diglucosyl-1,2 dimyristoylglycerol + 24 CDPglycerol <-> Myristoyllipoteichoic acid (n=24), linked, unsubstituted + 24 CMP + 24 H+  (cytosol)
   Genes: WP_217495613.1

140. myristoyl-lipoteichoic acid synthesis (n=24), linked, N-acetylglucosamine substituted, EC 2.7.8.-
   24 UDP-N-acetylglucosamine + Myristoyllipoteichoic acid (n=24), linked, unsubstituted <-> Myristoyllipoteichoic acid (n=24), linked, N-acetyl-D-glucosamine + 24 UDP  (cytosol)
   Genes: WP_138112821.1

141. Undecaprenyl-diphospho-N-acetylmuramoyl-(N-acetylglucosamine)-, EC 6.3.1.2
   ATP + NH3 + Undecaprenyl-diphospho-N-acetylmuramoyl--N-acetylglucosamine-L-ala-D-glu-meso-2-6-diaminopimeloyl-D-ala-D-ala -> Undecaprenyl-diphospho-N-acetylmuramoyl-(N-acetylglucosamine)-L-alanyl-D-glutaminyl-meso-2,6-diaminopimeloyl-D-alanyl-D-alanine + ADP + Phosphate + H+  (cytosol)
   Genes: WP_138114113.1

142. CDP-glycerol:poly(glycerophosphate) glycerophosphotransferase, EC 2.7.8.12
   N-Acetyl-beta-D-mannosaminyl-1,4-N-acetyl-D- glucosaminyldiphosphoundecaprenol + 45 CDPglycerol <-> 45 CMP + 45 H+ + Prenol-45n teichoic acid  (cytosol)
   Genes: WP_217495613.1

143. Poly(glycerol-phosphate) alpha-glucosyltransferase, EC 2.4.1.52
   45 UDP-glucose + Prenol-45n teichoic acid -> 45 UDP + Prenol-45n teichoic acid-glucose substituted  (cytosol)

144. Maltodextrin phosphorylase (maltohexaose)
   Phosphate + Maltohexaose <-> Glucose-1-phosphate + Maltopentaose  (cytosol)
   Genes: WP_254668661.1 or WP_138112507.1

145. Maltodextrin phosphorylase (maltopentaose)
   Maltopentaose + Phosphate <-> Glucose-1-phosphate + Maltotetraose  (cytosol)
   Genes: WP_254668661.1 or WP_138112507.1

146. 1,4-alpha-glucan-branching enzyme
   Phosphate + Glycogen <-> Glucose-1-phosphate + glycogen(n-1)  (cytosol)
   Genes: WP_254668661.1 or WP_138112507.1

147. glycogen synthase (ADPGlc), EC 2.4.1.21
   glycogen(n-1) + ADPglucose <-> Glycogen + ADP  (cytosol)
   Genes: WP_175406036.1

148. 3-hydroxyacyl-[acyl-carrier-protein] dehydratase (n-C14:1), EC 4.2.1.61
   (R)-3-hydroxy-cis-myristol-7-eoyl-[acyl-carrier protein] <-> trans-3-cis-7-myristoleoyl-[acyl-carrier protein] + H2O  (cytosol)
   Genes: WP_022094192.1

149. 8-methyl-3-oxo-decanoyl-ACP:NADP+ oxidoreductase, EC 1.1.1.0
   8-methyl-3-oxo-decanoyl-ACP + NADPH + H+ <-> 8-methyl-3-hydroxy-decanoyl-ACP + NADP  (cytosol)
   Genes: WP_138111790.1

150. palmitoyl-lipoteichoic acid synthesis (n=24), linked, unsubstituted, EC 2.7.8.12
   Diglucosyl-1,2 dipalmitoylglycerol + 24 CDPglycerol <-> 24 CMP + 24 H+ + Palmitoyllipoteichoic acid (n=24), linked, unsubstituted  (cytosol)
   Genes: WP_217495613.1

151. palmitoyl-lipoteichoic acid synthesis (n=24), linked, N-acetylglucosamine substituted, EC 2.7.8.-
   Palmitoyllipoteichoic acid (n=24), linked, unsubstituted + 24 UDP-N-acetylglucosamine <-> Palmitoyllipoteichoic acid (n=24), linked, N-acetyl-D-glucosamine + 24 UDP  (cytosol)
   Genes: WP_138112821.1

152. 4-methyl-3-oxo-hexanoyl-ACP:NADP+ oxidoreductase, EC 1.1.1.0
   4-methyl-3-oxo-hexanoyl-ACP + NADPH + H+ <-> 4-methyl-3-hydroxy-hexanoyl-ACP + NADP  (cytosol)
   Genes: WP_138111790.1

153. 4-amino-2-methyl-5-phosphomethylpyrimidine synthetase
   H2O + NAD + AIR <-> NADH + 2 Formate + 4 H+ + 4-Amino-5-phosphomethyl-2-methylpyrimidine  (cytosol)
   Genes: WP_006234165.1

154. isotetradecanoyl-Diacylglycerol kinase, EC 2.7.1.107
   1,2-Diisotetradecanoyl-sn-glycerol + ATP <-> ADP + 1,2-diisotetradecanoyl-sn-glycerol 3-phosphate  (cytosol)
   Genes: WP_099431794.1

155. isotetradecanoyl-phosphatidate cytidylyltransferase, EC 2.7.7.41
   1,2-diisotetradecanoyl-sn-glycerol 3-phosphate + CTP -> CDP-1,2-diisotetradecanoylglycerol + PPi + H+  (cytosol)
   Genes: WP_254668716.1

156. isotetradecanoyl-CDPdiacylglycerol:sn-glycerol-3-phosphate 3-phosphatidyltransferase, EC 2.7.8.5
   Glycerol-3-phosphate + CDP-1,2-diisotetradecanoylglycerol <-> Diisotetradecanoylphosphatidylglycerophosphate + CMP  (cytosol)
   Genes: WP_229028279.1

157. 10-methyl-3-oxo-dodecanoyl-ACP:NADP+ oxidoreductase, EC 1.1.1.0
   10-methyl-3-oxo-dodecanoyl-ACP + NADPH + H+ <-> 10-methyl-3-hydroxy-dodecanoyl-ACP + NADP  (cytosol)
   Genes: WP_138111790.1

158. 12-methyl-3-oxo-tridecanoyl-ACP:NADP+ oxidoreductase, EC 1.1.1.0
   12-methyl-3-oxo-tridecanoyl-ACP + NADPH + H+ <-> 12-methyl-3-hydroxy-tridecanoyl-ACP + NADP  (cytosol)
   Genes: WP_138111790.1

159. polyphosphate kinase, EC 2.7.4.1
   ATP + PPi + H+ <-> ADP + Triphosphate  (cytosol)
   Genes: WP_254668693.1

160. adenylate kinase (Inorganic triphosphate)
   AMP + Triphosphate <-> ADP + PPi  (cytosol)
   Genes: WP_055252238.1

161. rxn42230_c0, EC 2.5.1.17
   Reduced-Flavoproteins + 2 Cbi(II) + 2 ATP <-> Oxidized-Flavoproteins + 3 H+ + 2 Triphosphate + 2 Adenosyl cobinamide  (cytosol)
   Genes: WP_138112477.1 or WP_254668727.1

162. Nucleoside triphosphate pyrophosphorylase (dttp), EC 3.6.1.-
   H2O + TTP -> PPi + 2 H+ + dTMP  (cytosol)
   Genes: WP_138113399.1

163. diacylglycerol kinase (n-C14:0), EC 2.7.1.107
   1,2-Diacyl-sn-glycerol ditetradecanoyl + ATP -> ADP + 1,2-ditetradecanoyl-sn-glycerol 3-phosphate  (cytosol)
   Genes: WP_099431794.1

164. diacylglycerol kinase (n-C16:1), EC 2.7.1.107
   1,2-Diacyl-sn-glycerol dihexadec-9-enoyl + ATP -> ADP + 1,2-dihexadec-9-enoyl-sn-glycerol 3-phosphate  (cytosol)
   Genes: WP_099431794.1

165. CDP-diacylglycerol synthetase (n-C16:1), EC 2.7.7.41
   1,2-dihexadec-9-enoyl-sn-glycerol 3-phosphate + CTP -> CDP-1,2-dihexadec-9-enoylglycerol + PPi + H+  (cytosol)
   Genes: WP_254668716.1

166. Phosphatidylglycerol synthase (n-C16:1), EC 2.7.8.5
   Glycerol-3-phosphate + CDP-1,2-dihexadec-9-enoylglycerol <-> Phosphatidylglycerophosphate dihexadec-9-enoyl + CMP  (cytosol)
   Genes: WP_229028279.1

167. rxn04132
   5-Hydroxyisourate + H2O -> CO2 + H+ + (R)-Allantoin  (cytosol)

168. rxn04133
   H2O + 5-Hydroxyisourate -> Allantoin + CO2 + H+  (cytosol)

169. RXN-13329
   NH3 + Glyoxalate -> Iminoglycine + H2O  (cytosol)

170. O-Succinylbenzoyl-CoA 1,4-dihydroxy-2-naphthoate-lyase, EC 4.1.3.36
   Succinylbenzoyl-CoA -> CoA + 1-4-Dihydroxy-2-naphthoate  (cytosol)

171. TECA4S
   30 UDP-N-acetyl-D-galactosamine + H2O + 30 UDP-glucose -> 30 UDP + 30 H+ + 30 UMP + tcam  (cytosol)

172. stearoyl-UDP-glucosyltransferase (monoglucosyl)
   UDP-glucose + 1,2-Diacyl-sn-glycerol dioctadecanoyl -> Monoglucosyl-1,2 distearoylglycerol + UDP  (cytosol)

173. stearoyl-UDP-glucosyltransferase (diglucosyl)
   UDP-glucose + Monoglucosyl-1,2 distearoylglycerol -> UDP + Diglucosyl-1,2 distearoylglycerol  (cytosol)

174. stearoyl-lipoteichoic acid synthesis (n=24), linked, unsubstituted, EC 2.7.8.12
   Diglucosyl-1,2 distearoylglycerol + 24 CDPglycerol <-> Stearoyllipoteichoic acid (n=24), linked, unsubstituted + 24 CMP + 24 H+  (cytosol)
   Genes: WP_217495613.1

175. stearoyl-lipoteichoic acid synthesis (n=24), linked, N-acetylglucosamine substituted, EC 2.7.8.-
   24 UDP-N-acetylglucosamine + Stearoyllipoteichoic acid (n=24), linked, unsubstituted <-> Stearoyllipoteichoic acid (n=24), linked, N-acetyl-D-glucosamine + 24 UDP  (cytosol)
   Genes: WP_138112821.1

176. stearoyl-lipoteichoic acid synthesis (n=24), linked, glucose substituted, EC 2.4.1.52
   24 UDP-glucose + Stearoyllipoteichoic acid (n=24), linked, unsubstituted -> 24 UDP + Stearoyllipoteichoic acid (n=24), linked, glucose substituted  (cytosol)

177. fumarate reductase, EC 1.3.99.1
   Fumarate + 2-Demethylmenaquinol 8 -> Succinate + 2-Demethylmenaquinone 8  (cytosol)

178. S-adenosylmethione:2-demethylmenaquinone methyltransferase
   S-Adenosyl-L-methionine + 2-Demethylmenaquinone 8 -> S-Adenosyl-homocysteine + H+ + Menaquinone 8  (cytosol)

179. L-Lactate dehydrogenase (menaquinone), EC 1.1.2.3
   Menaquinone 8 + L-Lactate -> Menaquinol 8 + Pyruvate  (cytosol)
   Genes: WP_138113910.1 or WP_006234343.1

180. Adenosine 3',5'-bisphosphate 3'-phosphohydrolase, EC 3.1.3.7
   H2O + Adenosine 3-5-bisphosphate -> Phosphate + AMP  (cytosol)

181. CYSTATHIONASE-RXN
   H2O + (2R)-2-azaniumyl-4-{[(2R)-2-azaniumyl-2-carboxylatoethyl]sulfanyl}butanoate -> L-Cysteine + L-Homoserine  (cytosol)

182. 4-amino-2-methyl-5-phosphomethylpyrimidine synthetase
   H2O + AIR -> 2 Formate + 4 H+ + 4-Amino-5-phosphomethyl-2-methylpyrimidine  (cytosol)

183. RXN-7678
   Chlorophyll b + NADP -> 7(1)-Hydroxychlorophyll a + NADPH + O2  (cytosol)

184. Nitrite reductase cytochrome-c type
   H2O + NO + Cytochrome-C-red -> H+ + Nitrite + Cytochrome-C-ox  (cytosol)

185. biotin-carboxyl-carrier-protein:carbon-dioxide ligase (ADP-forming), EC 6.3.4.14
   H2CO3 + Holo-[carboxylase] + ATP -> Carboxybiotin-carboxyl-carrier protein + ADP + Phosphate + H+  (cytosol)
   Genes: WP_138113086.1 and WP_138113084.1

186. Acetyl-CoA:carbon-dioxide ligase (ADP-forming), EC 6.4.1.2
   Acetyl-CoA + Carboxybiotin-carboxyl-carrier protein -> Malonyl-CoA + Holo-[carboxylase]  (cytosol)
   Genes: WP_138113082.1